Cardiolipin Biosynthesis CL(18:2(9Z,12Z)/22:5(7Z,10Z,13Z,16Z,19Z)/22:5(4Z,7Z,10Z,13Z,16Z)/14:0) (SMP0341451)

Organism: Mus musculus
Category: Metabolite Pathway / Metabolic

Reactions among these elements:
1. Dihydroxyacetone phosphate + NADH => Glycerol 3-phosphate + NAD; enzyme: Glycerol-3-phosphate dehydrogenase [NAD(+)], cytoplasmic (Gpd1)
2. Linoleoyl-CoA + Glycerol 3-phosphate => Coenzyme A + LysoPA(18:2(9Z,12Z)/0:0); enzyme: Glycerol-3-phosphate acyltransferase (Gpam), glycerol-3-phosphate acyltransferase
3. LysoPA(18:2(9Z,12Z)/0:0) + Clupanodonoyl-CoA => PA(18:2(9Z,12Z)/22:5(7Z,10Z,13Z,16Z,19Z)) + Coenzyme A; enzyme: 1-Acyl-sn-glycerol-3-phosphate acyltransferase epsilon (Agpat5)
4. Cytidine triphosphate + PA(18:2(9Z,12Z)/22:5(7Z,10Z,13Z,16Z,19Z)) => Pyrophosphate + CDP-DG(18:2(9Z,12Z)/22:5(7Z,10Z,13Z,16Z,19Z)); enzyme: Phosphatidate cytidylyltransferase 2 (Cds2)
5. CDP-DG(18:2(9Z,12Z)/22:5(7Z,10Z,13Z,16Z,19Z)) + Glycerol 3-phosphate => PGP(18:2(9Z,12Z)/22:5(7Z,10Z,13Z,16Z,19Z)) + Cytidine monophosphate; enzyme: CDP-diacylglycerol--glycerol-3-phosphate 3-phosphatidyltransferase, mitochondrial (Pgs1)

Proteins:
Glycerol-3-phosphate dehydrogenase [NAD(+)], cytoplasmic (Gpd1, P13707); Glycerol-3-phosphate dehydrogenase [NAD(+)], cytoplasmic (Gpd1, Q5DTS5); 1-Acyl-sn-glycerol-3-phosphate acyltransferase epsilon (Agpat5, Q9D1E8); 1-acyl-sn-glycerol-3-phosphate acyltransferase epsilon (Agpat5, Q8CGN6); Phosphatidate cytidylyltransferase 2 (Cds2, Q99L43); Phosphatidate cytidylyltransferase 2 (Cds2, Q6NSU1); CDP-diacylglycerol--glycerol-3-phosphate 3-phosphatidyltransferase, mitochondrial (Pgs1, Q8BHF7); CDP-diacylglycerol--glycerol-3-phosphate 3-phosphatidyltransferase, mitochondrial (Pgs1, Q8R4R7); Phosphatidylglycerophosphatase and protein-tyrosine phosphatase 1 (Ptpmt1, Q66GT5); Phosphatidylglycerophosphatase and protein-tyrosine phosphatase 1 (Ptpmt1, Q9D622); Glycerol-3-phosphate acyltransferase; Cardiolipin synthase

Genes in the diagram:
Gpam, Crls1

Metabolites:
CDP-DG(18:2(9Z,12Z)/22:5(7Z,10Z,13Z,16Z,19Z)); Clupanodonoyl-CoA; Coenzyme A; Cytidine monophosphate; Cytidine triphosphate; Dihydroxyacetone phosphate; Glycerol 3-phosphate; Hydrogen Ion; Linoleoyl-CoA; LysoPA(18:2(9Z,12Z)/0:0); NAD; NADH; PA(18:2(9Z,12Z)/22:5(7Z,10Z,13Z,16Z,19Z)); PG(16:0/16:0); PGP(18:2(9Z,12Z)/22:5(7Z,10Z,13Z,16Z,19Z)); Phosphate; Pyrophosphate; Water

Description:
Cardiolipin (CL) is an important component of the inner mitochondrial membrane where it constitutes about 20% of the total lipid composition. It is essential for the optimal function of numerous enzymes that are involved in mitochondrial energy metabolism (Wikipedia). Cardiolipin biosynthesis occurs mainly in the mitochondria, but there also exists an alternative synthesis route for CDP-diacylglycerol that takes place in the endoplasmic reticulum. This second route may supplement this pathway. All membrane-localized enzymes are coloured dark green in the image. First, dihydroxyacetone phosphate (or glycerone phosphate) from glycolysis is used by the cytosolic enzyme glycerol-3-phosphate dehydrogenase [NAD(+)] to synthesize sn-glycerol 3-phosphate. Second, the mitochondrial outer membrane enzyme glycerol-3-phosphate acyltransferase esterifies an acyl-group to the sn-1 position of sn-glycerol 3-phosphate to form 1-acyl-sn-glycerol 3-phosphate (lysophosphatidic acid or LPA). Third, the enzyme 1-acyl-sn-glycerol-3-phosphate acyltransferase converts LPA into phosphatidic acid (PA or 1,2-diacyl-sn-glycerol 3-phosphate) by esterifying an acyl-group to the sn-2 position of the glycerol backbone. PA is then transferred to the inner mitochondrial membrane to continue cardiolipin synthesis. Fourth, magnesium-dependent phosphatidate cytidylyltransferase catalyzes the conversion of PA into CDP-diacylglycerol. Fifth, CDP-diacylglycerol--glycerol-3-phosphate 3-phosphatidyltransferase synthesizes phosphatidylglycerophosphate (PGP). Sixth, phosphatidylglycerophosphatase and protein-tyrosine phosphatase dephosphorylates PGP to form phosphatidylglycerol (PG). Last, cardiolipin synthase catalyzes the synthesis of cardiolipin by transferring a phosphatidyl group from a second CDP-diacylglycerol to PG. It requires a divalent metal cation cofactor.

References:
PMID 3027100, PMID 3755721, PMID 3015943, PMID 1721057, PMID 16682971, PMID 16141072